A KEGG organism pathway
Organism: Corynebacterium aquatimens (Prokaryotes > Bacteria > Actinomycetota > Corynebacterium)
The steps and any description are KEGG's general ones. This genome's genes are matched to them by orthology.

Reaction sequence 1
(1) Pyruvate => (S)-2-Acetolactate. (S)-2-Acetolactate + CO2 <=> 2 Pyruvate (R00226, EC 2.2.1.6). Catalysed by acetolactate synthase I/II/III large subunit: ilvB (CAQUA_06630), ilvG (CAQUA_08050); acetolactate synthase I/III small subunit: ilvH (CAQUA_06625).
(2) (S)-2-Acetolactate <=> 3-Hydroxy-3-methyl-2-oxobutanoic acid (R05071, EC 1.1.1.86). Catalysed by ketol-acid reductoisomerase: ilvC (CAQUA_06620).
(3) 3-Hydroxy-3-methyl-2-oxobutanoic acid => (R)-2,3-Dihydroxy-3-methylbutanoate. (R)-2,3-Dihydroxy-3-methylbutanoate + NADP+ <=> 3-Hydroxy-3-methyl-2-oxobutanoic acid + NADPH + H+ (R04440, EC 1.1.1.86). Catalysed by ketol-acid reductoisomerase: ilvC.
* Alternative to steps 2-3: (S)-2-Acetolactate => (R)-2,3-Dihydroxy-3-methylbutanoate. (R)-2,3-Dihydroxy-3-methylbutanoate + NADP+ <=> (S)-2-Acetolactate + NADPH + H+ (R04439, EC 1.1.1.86). Catalysed by ketol-acid reductoisomerase: ilvC.
(4) (R)-2,3-Dihydroxy-3-methylbutanoate => 3-Methyl-2-oxobutanoic acid. (R)-2,3-Dihydroxy-3-methylbutanoate <=> 3-Methyl-2-oxobutanoic acid + H2O (R04441, EC 4.2.1.9). Catalysed by dihydroxy-acid dehydratase: ilvD (CAQUA_06645).
(5) 3-Methyl-2-oxobutanoic acid <=> L-Valine. L-Valine + 2-Oxoglutarate <=> 3-Methyl-2-oxobutanoic acid + L-Glutamate (R01214, EC 2.6.1.42). Catalysed by branched-chain amino acid aminotransferase: ilvE (CAQUA_03755).
(6) New starting compound: 2-Oxobutanoate => (S)-2-Aceto-2-hydroxybutanoate. Pyruvate + 2-Oxobutanoate <=> (S)-2-Aceto-2-hydroxybutanoate + CO2 (R08648, EC 2.2.1.6). Catalysed by acetolactate synthase I/II/III large subunit: ilvB, ilvG; acetolactate synthase I/III small subunit: ilvH.
(7) (S)-2-Aceto-2-hydroxybutanoate <=> (R)-3-Hydroxy-3-methyl-2-oxopentanoate (R05069, EC 1.1.1.86). Catalysed by ketol-acid reductoisomerase: ilvC.
(8) (R)-3-Hydroxy-3-methyl-2-oxopentanoate => (R)-2,3-Dihydroxy-3-methylpentanoate. (R)-2,3-Dihydroxy-3-methylpentanoate + NADP+ <=> (R)-3-Hydroxy-3-methyl-2-oxopentanoate + NADPH + H+ (R05068, EC 1.1.1.86). Catalysed by ketol-acid reductoisomerase: ilvC.
(9) (R)-2,3-Dihydroxy-3-methylpentanoate => (S)-3-Methyl-2-oxopentanoic acid. (R)-2,3-Dihydroxy-3-methylpentanoate <=> (S)-3-Methyl-2-oxopentanoic acid + H2O (R05070, EC 4.2.1.9). Catalysed by dihydroxy-acid dehydratase: ilvD.
(10) (S)-3-Methyl-2-oxopentanoic acid <=> L-Isoleucine. L-Isoleucine + 2-Oxoglutarate <=> (S)-3-Methyl-2-oxopentanoic acid + L-Glutamate (R02199, EC 2.6.1.42). Catalysed by branched-chain amino acid aminotransferase: ilvE.

Reaction sequence 2
(1) Oxaloacetate + Acetyl-CoA => Citrate. Citrate + CoA <=> Acetyl-CoA + H2O + Oxaloacetate (R00351, EC 2.3.3.1, 2.3.3.5). Catalysed by citrate synthase: gltA2 (CAQUA_08505); 2-methylcitrate synthase: prpC2 (CAQUA_09355).
(2) Citrate => Isocitrate. Citrate <=> cis-Aconitate + H2O (R01325, EC 4.2.1.3). Catalysed by aconitate hydratase A / 2-methylisocitrate dehydratase: acn (CAQUA_05640). Then: Isocitrate <=> cis-Aconitate + H2O (R01900, EC 4.2.1.3). Catalysed by aconitate hydratase A / 2-methylisocitrate dehydratase: acn. Alternatively: Citrate <=> Isocitrate (R01324, EC 4.2.1.3). Catalysed by aconitate hydratase A / 2-methylisocitrate dehydratase: acn.
(3) Isocitrate => 2-Oxoglutarate. Isocitrate + NADP+ <=> Oxalosuccinate + NADPH + H+ (R01899, EC 1.1.1.42). Catalysed by isocitrate dehydrogenase: icd (CAQUA_09415). Then: Oxalosuccinate <=> 2-Oxoglutarate + CO2 (R00268, EC 1.1.1.42). Catalysed by isocitrate dehydrogenase: icd. Alternatively: Isocitrate + NADP+ <=> 2-Oxoglutarate + CO2 + NADPH + H+ (R00267, EC 1.1.1.42). Catalysed by isocitrate dehydrogenase: icd.

Reaction sequence 3
(1) 3-Methyl-2-oxobutanoic acid + Acetyl-CoA => alpha-Isopropylmalate. alpha-Isopropylmalate + CoA <=> Acetyl-CoA + 3-Methyl-2-oxobutanoic acid + H2O (R01213, EC 2.3.3.13). Catalysed by 2-isopropylmalate synthase: leuA (CAQUA_00800).
(2) alpha-Isopropylmalate => (2R,3S)-3-Isopropylmalate. alpha-Isopropylmalate <=> 2-Isopropylmaleate + H2O (R03968, EC 4.2.1.33). Catalysed by 3-isopropylmalate/(R)-2-methylmalate dehydratase large subunit: leuC (CAQUA_06505); 3-isopropylmalate/(R)-2-methylmalate dehydratase small subunit: leuD (CAQUA_06500). Then: (2R,3S)-3-Isopropylmalate <=> 2-Isopropylmaleate + H2O (R04001, EC 4.2.1.33). Catalysed by 3-isopropylmalate/(R)-2-methylmalate dehydratase large subunit: leuC; 3-isopropylmalate/(R)-2-methylmalate dehydratase small subunit: leuD.
(3) (2R,3S)-3-Isopropylmalate => 4-Methyl-2-oxopentanoate. (2R,3S)-3-Isopropylmalate + NAD+ <=> (2S)-2-Isopropyl-3-oxosuccinate + NADH + H+ (R04426, EC 1.1.1.85). Catalysed by 3-isopropylmalate dehydrogenase: leuB (CAQUA_06575). Then: 4-Methyl-2-oxopentanoate + CO2 <=> (2S)-2-Isopropyl-3-oxosuccinate (R01652). Non-enzymatic.

Reaction sequence 4 (genes listed for only part of it)
(1) L-Glutamate => N-Acetyl-L-glutamate. Acetyl-CoA + L-Glutamate <=> CoA + N-Acetyl-L-glutamate (R00259, EC 2.3.1.1). Catalysed by N-acetylglutamate synthase: CAQUA_01705.
(2) N-Acetyl-L-glutamate => N-Acetyl-L-glutamate 5-phosphate. ATP + N-Acetyl-L-glutamate <=> ADP + N-Acetyl-L-glutamate 5-phosphate (R02649, EC 2.7.2.8). Catalysed by acetylglutamate kinase: argB (CAQUA_06125).
(3) N-Acetyl-L-glutamate 5-phosphate => N-Acetyl-L-glutamate 5-semialdehyde. N-Acetyl-L-glutamate 5-semialdehyde + Orthophosphate + NADP+ <=> N-Acetyl-L-glutamate 5-phosphate + NADPH + H+ (R03443, EC 1.2.1.38). Catalysed by N-acetyl-gamma-glutamyl-phosphate reductase: argC (CAQUA_06135).
(4) N-Acetyl-L-glutamate 5-semialdehyde => N-Acetylornithine. N-Acetylornithine + 2-Oxoglutarate <=> N-Acetyl-L-glutamate 5-semialdehyde + L-Glutamate (R02283, EC 2.6.1.11). Catalysed by acetylornithine/N-succinyldiaminopimelate aminotransferase: argD (CAQUA_06120).
(5) N-Acetylornithine => L-Ornithine. Reaction R00669 or R02282. No gene is listed for this step.

Reaction sequence 5 (genes listed for only part of it)
(1) Pyruvate => (R)-2-Methylmalate. Reaction R07399. No gene is listed for this step.
(2) (R)-2-Methylmalate => 2-Methylmaleate. (R)-2-Methylmalate <=> 2-Methylmaleate + H2O (R03896, EC 4.2.1.35). Catalysed by 3-isopropylmalate/(R)-2-methylmalate dehydratase large subunit: leuC; 3-isopropylmalate/(R)-2-methylmalate dehydratase small subunit: leuD.
(3) 2-Methylmaleate => D-erythro-3-Methylmalate. 2-Methylmaleate + H2O <=> D-erythro-3-Methylmalate (R03898, EC 4.2.1.35). Catalysed by 3-isopropylmalate/(R)-2-methylmalate dehydratase large subunit: leuC; 3-isopropylmalate/(R)-2-methylmalate dehydratase small subunit: leuD.
(4) D-erythro-3-Methylmalate => 2-Oxobutanoate. 2-Oxobutanoate + CO2 + NADH + H+ <=> D-erythro-3-Methylmalate + NAD+ (R00994, EC 1.1.1.85). Catalysed by 3-isopropylmalate dehydrogenase: leuB.

Further reactions
* L-Aspartate => 4-Phospho-L-aspartate. ATP + L-Aspartate <=> ADP + 4-Phospho-L-aspartate (R00480, EC 2.7.2.4). Catalysed by aspartate kinase: lysC (CAQUA_00810).
* 4-Phospho-L-aspartate => L-Aspartate 4-semialdehyde. L-Aspartate 4-semialdehyde + Orthophosphate + NADP+ <=> 4-Phospho-L-aspartate + NADPH + H+ (R02291, EC 1.2.1.11). Catalysed by aspartate-semialdehyde dehydrogenase: asd (CAQUA_00815).
* 2-Oxoglutarate <=> L-Glutamate. L-Alanine + 2-Oxoglutarate <=> Pyruvate + L-Glutamate (R00258, EC 2.6.1.2). Catalysed by alanine-synthesizing transaminase: alaA (CAQUA_10500).
* 2-Oxoglutarate => Succinyl-CoA. 2-Oxoglutarate + CoA + NAD+ <=> Succinyl-CoA + CO2 + NADH + H+ (R08549, EC 1.2.1.105). Catalysed by dihydrolipoyl dehydrogenase: lpd (CAQUA_01170); multifunctional 2-oxoglutarate metabolism enzyme: odhA (CAQUA_07260).
* 2-Oxoadipate => Glutaryl-CoA. 2-Oxoadipate + CoA + NAD+ <=> Glutaryl-CoA + CO2 + NADH + H+ (R01933, EC 1.2.1.-). Catalysed by dihydrolipoyl dehydrogenase: lpd.
* Pyruvate => Acetyl-CoA. Pyruvate + CoA + NAD+ <=> Acetyl-CoA + CO2 + NADH + H+ (R00209, EC 1.2.1.104). Catalysed by pyruvate dehydrogenase E1 component: aceE (CAQUA_03495); dihydrolipoyl dehydrogenase: lpd; pyruvate dehydrogenase E2 component (dihydrolipoyllysine-residue acetyltransferase): aceF (CAQUA_03740).
* (S)-2-Acetolactate => (R)-Acetoin. (S)-2-Acetolactate <=> (R)-Acetoin + CO2 (R02948, EC 4.1.1.5). Catalysed by acetolactate decarboxylase: alsD (CAQUA_06730).
* 3-Methyl-2-oxobutanoic acid => 2-Methylpropanoyl-CoA. 3-Methyl-2-oxobutanoic acid + CoA + NAD+ <=> 2-Methylpropanoyl-CoA + CO2 + NADH + H+ (R01210, EC 1.2.1.25). Catalysed by dihydrolipoyl dehydrogenase: lpd.
* 2-Oxobutanoate <=> (S)-2-Aminobutanoate. (S)-2-Aminobutanoate + 2-Oxoglutarate <=> 2-Oxobutanoate + L-Glutamate (R10991, EC 2.6.1.42). Catalysed by branched-chain amino acid aminotransferase: ilvE.
* (S)-3-Methyl-2-oxopentanoic acid => (S)-2-Methylbutanoyl-CoA. (S)-3-Methyl-2-oxopentanoic acid + CoA + NAD+ <=> (S)-2-Methylbutanoyl-CoA + CO2 + NADH + H+ (R03171, EC 1.2.1.25). Catalysed by dihydrolipoyl dehydrogenase: lpd.
* alpha-Isopropylmalate => (2R,3S)-3-Isopropylmalate. (2R,3S)-3-Isopropylmalate <=> alpha-Isopropylmalate (R10170, EC 4.2.1.33). Catalysed by 3-isopropylmalate/(R)-2-methylmalate dehydratase large subunit: leuC; 3-isopropylmalate/(R)-2-methylmalate dehydratase small subunit: leuD.
* (2R,3S)-3-Isopropylmalate => 4-Methyl-2-oxopentanoate. (2R,3S)-3-Isopropylmalate + NAD+ <=> 4-Methyl-2-oxopentanoate + CO2 + NADH + H+ (R10052, EC 1.1.1.85). Catalysed by 3-isopropylmalate dehydrogenase: leuB.
* 4-Methyl-2-oxopentanoate <=> L-Leucine. L-Leucine + 2-Oxoglutarate <=> 4-Methyl-2-oxopentanoate + L-Glutamate (R01090, EC 2.6.1.42). Catalysed by branched-chain amino acid aminotransferase: ilvE.
* 4-Methyl-2-oxopentanoate => 3-Methylbutanoyl-CoA. 4-Methyl-2-oxopentanoate + CoA + NAD+ <=> 3-Methylbutanoyl-CoA + CO2 + NADH + H+ (R01651, EC 1.2.1.25). Catalysed by dihydrolipoyl dehydrogenase: lpd.
* 2-(2'-Methylthio)ethylmalic acid <=> 3-(2'-Methylthio)ethylmalic acid (R08620, EC 4.2.1.170). Catalysed by 3-isopropylmalate/(R)-2-methylmalate dehydratase large subunit: leuC.
* Links 2-Oxo-5-methylthiopentanoic acid and Homomethionine. 2-Oxo-5-methylthiopentanoic acid + L-Amino acid <=> Homomethionine + 2-Oxo acid (R08622, EC 2.6.1.-). Catalysed by branched-chain amino acid aminotransferase: ilvE.
* 2-(3'-Methylthio)propylmalic acid <=> 3-(3'-Methylthio)propylmalic acid (R08624, EC 4.2.1.170). Catalysed by 3-isopropylmalate/(R)-2-methylmalate dehydratase large subunit: leuC.
* Links 2-Oxo-6-methylthiohexanoic acid and Dihomomethionine. 2-Oxo-6-methylthiohexanoic acid + L-Amino acid <=> Dihomomethionine + 2-Oxo acid (R08626, EC 2.6.1.-). Catalysed by branched-chain amino acid aminotransferase: ilvE.
* 2-(4'-Methylthio)butylmalic acid <=> 3-(4'-Methylthio)butylmalic acid (R08628, EC 4.2.1.170). Catalysed by 3-isopropylmalate/(R)-2-methylmalate dehydratase large subunit: leuC.
* 2-(5'-Methylthio)pentylmalic acid <=> 3-(5'-Methylthio)pentylmalic acid (R08634, EC 4.2.1.170). Catalysed by 3-isopropylmalate/(R)-2-methylmalate dehydratase large subunit: leuC.
* 2-(6'-Methylthio)hexylmalic acid <=> 3-(6'-Methylthio)hexylmalic acid (R08641, EC 4.2.1.170). Catalysed by 3-isopropylmalate/(R)-2-methylmalate dehydratase large subunit: leuC.
* 2-(7'-Methylthio)heptylmalic acid <=> 3-(7'-Methylthio)heptylmalic acid (R08645, EC 4.2.1.170). Catalysed by 3-isopropylmalate/(R)-2-methylmalate dehydratase large subunit: leuC.

The pathway described above: 2-Oxocarboxylic acid metabolism - Corynebacterium aquatimens
KEGG pathway caqm01210
Class: Pathway map

2-Oxocarboxylic acids, also called 2-oxo acids and alpha-keto acids, are the most elementary set of metabolites that includes pyruvate (2-oxopropanoate), 2-oxobutanoate, oxaloacetate (2-oxosuccinate) and 2-oxoglutarate. This diagram illustrates the architecture of chain extension and modification reaction modules for 2-oxocarboxylic acids. The chain extension module RM001 is a tricarboxylic pathway where acetyl-CoA derived carbon is used to extend the chain length by one. The chain modification modules RM002 (including RM032) and RM033, together with a reductive amination step (RC00006 or RC00036), generate basic and branched-chain amino acids, respectively. The modification module RM030 is used in the biosynthesis of glucosinolates, a class of plant secondary metabolites, for conversion to oxime followed by addition of thio-glucose moiety. Furthermore, the chain extension from 2-oxoadipate to 2-oxosuberate is followed by coenzyme B biosynthesis in methonogenic archaea.

Modules complete in this genome
* Valine/isoleucine biosynthesis, pyruvate => valine / 2-oxobutanoate => isoleucine (M00019)
* Citrate cycle, first carbon oxidation, oxaloacetate => 2-oxoglutarate (M00010)
* Leucine biosynthesis, 2-oxoisovalerate => 2-oxoisocaproate (M00432)
* Pyruvate oxidation, pyruvate => acetyl-CoA (M00307)

Related pathways
* Citrate cycle (TCA cycle); Arginine biosynthesis; Alanine, aspartate and glutamate metabolism; Glycine, serine and threonine metabolism; Cysteine and methionine metabolism; Valine, leucine and isoleucine biosynthesis; Lysine biosynthesis; Lysine degradation; Pyruvate metabolism; Propanoate metabolism; Methane metabolism
